R_intestinalis_L182 (cumbof/muODE), a genome-scale metabolic model of an organism or community that the file does not name: subsystems with one or two reactions (part 1 of 3)

- H2O + PPi => 2 Phosphate + H+ in the cytosol. diphosphate phosphohydrolase (EC 3.6.1.1), encoded by LR027880_1_2648.
- H2O + Triphosphate => PPi + Phosphate + H+ in the cytosol. Triphosphate phosphohydrolase (EC 3.6.1.1), encoded by LR027880_1_2648.
Subsystem: PPI-HYD

- H2O + 3 H+ + Allophanate => 2 CO2 + 2 NH3 in the cytosol. Urea-1-carboxylate amidohydrolase (EC 3.5.1.54), encoded by LR027880_1_3951.
- 2 H+ + Carbamate <=> CO2 + NH3 in the cytosol. carbamate hydro-lyase (EC 3.5.1.110, 4.2.1.104), no gene assigned.
Subsystem: cyanuric acid degradation II

- H2O + 3 H+ + Allophanate => 2 CO2 + 2 NH3 in the cytosol. Urea-1-carboxylate amidohydrolase (EC 3.5.1.54), encoded by LR027880_1_3951.
- 2 H+ + Carbamate <=> CO2 + NH3 in the cytosol. carbamate hydro-lyase (EC 3.5.1.110, 4.2.1.104), no gene assigned.
Subsystem: cyanuric acid degradation I

- H+ + 2 Glyoxalate => CO2 + Tartronate semialdehyde in the cytosol. glyoxylate carboxy-lyase (dimerizing; tartronate-semialdehyde-forming) (EC 4.1.1.47), encoded by LR027880_1_2871 or LR027880_1_918.
- ATP + Glycerate => H+ + ADP + 2-Phospho-D-glycerate in the cytosol. ATP:(R)-glycerate 2-phosphotransferase (EC 2.7.1.165), encoded by LR027880_1_2819.
Subsystem: glycolate and glyoxylate degradation I

- H+ + Pyruvate + TPP => CO2 + 2-Hydroxyethyl-ThPP in the cytosol. pyruvate:thiamin diphosphate acetaldehydetransferase (decarboxylating) (EC 2.2.1.6), encoded by LR027880_1_2871 or LR027880_1_781 or LR027880_1_918.
- H+ + 4MOP => CO2 + 3-Methylbutanal in the cytosol. 4-Methyl-2-oxopentanoate decarboxylase (EC 4.1.1.72), no gene assigned.
Subsystem: long chain fatty acid ester synthesis (engineered)

- H+ + Pyruvate + TPP => CO2 + 2-Hydroxyethyl-ThPP in the cytosol. pyruvate:thiamin diphosphate acetaldehydetransferase (decarboxylating) (EC 2.2.1.6), encoded by LR027880_1_2871 or LR027880_1_781 or LR027880_1_918.
- Pyruvate + NAD + CoA => CO2 + NADH + Acetyl-CoA in the cytosol. pyruvate:NAD+ 2-oxidoreductase (CoA-acetylating) (EC 1.2.1.104), encoded by LR027880_1_2871.
Subsystem: pyruvate decarboxylation to acetyl CoA

- H2O + ATP => Phosphate + H+ + ADP in the cytosol. ATP phosphohydrolase (protein-secreting) (EC 7.1.2.2), encoded by LR027880_1_1022 or LR027880_1_191 or LR027880_1_3864 or LR027880_1_1713 or LR027880_1_2963 or LR027880_1_3373 or LR027880_1_3841.
- Phosphate [cytosol] + H+ [cytosol] + ADP [cytosol] + 4 Na+ [extracellular space] => H2O [cytosol] + ATP [cytosol] + 4 Na+ [cytosol]. Na+ F1FO ATP synthase (EC 7.2.2.1), encoded by LR027880_1_1022 or LR027880_1_191 or LR027880_1_3864.
Subsystem: NA-F0F1ATPSYN

- H2O + ATP => Phosphate + H+ + ADP in the cytosol. ATP phosphohydrolase (protein-secreting) (EC 7.1.2.2), encoded by LR027880_1_1022 or LR027880_1_191 or LR027880_1_3864 or LR027880_1_1713 or LR027880_1_2963 or LR027880_1_3373 or LR027880_1_3841.
- H2O [cytosol] + ATP [cytosol] + Phosphate [extracellular space] => 2 Phosphate [cytosol] + H+ [cytosol] + ADP [cytosol]. phosphate-transporting ATPase (EC 7.3.2.1), encoded by LR027880_1_1254 or LR027880_1_3841 or LR027880_1_67.
Subsystem: PI-ABC-TRANS

- H2O + ATP => Phosphate + H+ + ADP in the cytosol. ATP phosphohydrolase (protein-secreting) (EC 7.1.2.2), encoded by LR027880_1_1022 or LR027880_1_191 or LR027880_1_3864 or LR027880_1_1713 or LR027880_1_2963 or LR027880_1_3373 or LR027880_1_3841.
Subsystem: arsenate detoxification III (mycothiol)

- H2O + ATP => Phosphate + H+ + ADP in the cytosol. ATP phosphohydrolase (protein-secreting) (EC 7.1.2.2), encoded by LR027880_1_1022 or LR027880_1_191 or LR027880_1_3864 or LR027880_1_1713 or LR027880_1_2963 or LR027880_1_3373 or LR027880_1_3841.
Subsystem: arsenate detoxification II

- H2O + ATP => Phosphate + H+ + ADP in the cytosol. ATP phosphohydrolase (protein-secreting) (EC 7.1.2.2), encoded by LR027880_1_1022 or LR027880_1_191 or LR027880_1_3864 or LR027880_1_1713 or LR027880_1_2963 or LR027880_1_3373 or LR027880_1_3841.
- H2O [cytosol] + ATP [cytosol] + Molybdate [extracellular space] => Phosphate [cytosol] + H+ [cytosol] + ADP [cytosol] + Molybdate [cytosol]. ATP phosphohydrolase (molybdate-importing) (EC 3.6.3.29, 3.A.1.8.-), no gene assigned.
Subsystem: molybdenum cofactor biosynthesis

- H2O + ATP => Phosphate + H+ + ADP in the cytosol. ATP phosphohydrolase (protein-secreting) (EC 7.1.2.2), encoded by LR027880_1_1022 or LR027880_1_191 or LR027880_1_3864 or LR027880_1_1713 or LR027880_1_2963 or LR027880_1_3373 or LR027880_1_3841.
Subsystem: roxarsone degradation I

- H2O + ATP => Phosphate + H+ + ADP in the cytosol. ATP phosphohydrolase (protein-secreting) (EC 7.1.2.2), encoded by LR027880_1_1022 or LR027880_1_191 or LR027880_1_3864 or LR027880_1_1713 or LR027880_1_2963 or LR027880_1_3373 or LR027880_1_3841.
- H2O [cytosol] + ATP [cytosol] + Phosphate [extracellular space] => 2 Phosphate [cytosol] + H+ [cytosol] + ADP [cytosol]. phosphate-transporting ATPase (EC 7.3.2.1), encoded by LR027880_1_1254 or LR027880_1_3841 or LR027880_1_67.
Subsystem: arsenate detoxification I

- H2O + ATP => Phosphate + H+ + ADP in the cytosol. ATP phosphohydrolase (protein-secreting) (EC 7.1.2.2), encoded by LR027880_1_1022 or LR027880_1_191 or LR027880_1_3864 or LR027880_1_1713 or LR027880_1_2963 or LR027880_1_3373 or LR027880_1_3841.
- H2O [cytosol] + ATP [cytosol] + kdo2-lipid a [cytosol] => Phosphate [cytosol] + H+ [cytosol] + ADP [cytosol] + kdo2-lipid a [extracellular space]. ATP phosphohydrolase (lipopolysaccharide-exporting) (EC 7.5.2.5), encoded by LR027880_1_3196.
Subsystem: PWY-8421

- H2O + ATP => Phosphate + H+ + ADP in the cytosol. ATP phosphohydrolase (protein-secreting) (EC 7.1.2.2), encoded by LR027880_1_1022 or LR027880_1_191 or LR027880_1_3864 or LR027880_1_1713 or LR027880_1_2963 or LR027880_1_3373 or LR027880_1_3841.
- H2O [cytosol] + ATP [cytosol] + kdo2-lipid a [cytosol] => Phosphate [cytosol] + H+ [cytosol] + ADP [cytosol] + kdo2-lipid a [extracellular space]. ATP phosphohydrolase (lipopolysaccharide-exporting) (EC 7.5.2.5), encoded by LR027880_1_3196.
Subsystem: PWY-8422

- H2O + ATP => Phosphate + H+ + ADP in the cytosol. ATP phosphohydrolase (protein-secreting) (EC 7.1.2.2), encoded by LR027880_1_1022 or LR027880_1_191 or LR027880_1_3864 or LR027880_1_1713 or LR027880_1_2963 or LR027880_1_3373 or LR027880_1_3841.
- H2O [cytosol] + ATP [cytosol] + kdo2-lipid a [cytosol] => Phosphate [cytosol] + H+ [cytosol] + ADP [cytosol] + kdo2-lipid a [extracellular space]. ATP phosphohydrolase (lipopolysaccharide-exporting) (EC 7.5.2.5), encoded by LR027880_1_3196.
Subsystem: PWY-8423

- H2O + ATP => Phosphate + H+ + ADP in the cytosol. ATP phosphohydrolase (protein-secreting) (EC 7.1.2.2), encoded by LR027880_1_1022 or LR027880_1_191 or LR027880_1_3864 or LR027880_1_1713 or LR027880_1_2963 or LR027880_1_3373 or LR027880_1_3841.
- H2O [cytosol] + ATP [cytosol] + kdo2-lipid a [cytosol] => Phosphate [cytosol] + H+ [cytosol] + ADP [cytosol] + kdo2-lipid a [extracellular space]. ATP phosphohydrolase (lipopolysaccharide-exporting) (EC 7.5.2.5), encoded by LR027880_1_3196.
Subsystem: PWY2B4Q-9

- H2O + NAD => 2 H+ + AMP + Nicotinamide ribonucleotide in the cytosol. NAD+ phosphohydrolase (EC 3.6.1.23, 3.6.1.9), encoded by LR027880_1_2919.
- H2O + Deamido-NAD => 2 H+ + AMP + Nicotinate ribonucleotide in the cytosol. Deamino-NAD+ nucleotidohydrolase (EC 3.6.1.23, 3.6.1.9), encoded by LR027880_1_2919.
Subsystem: NAD salvage pathway III (to nicotinamide riboside)

- H+ + NADPH + 2-Oxoglutarate + L-Glutamine => NADP + 2 L-Glutamate in the cytosol. L-Glutamate:NADP+ oxidoreductase (transaminating) (EC 1.4.1.13), encoded by (LR027880_1_1580 or LR027880_1_2629 or LR027880_1_2953) and LR027880_1_2954.
- H2O + NADP + L-Glutamate <=> H+ + NH3 + NADPH + 2-Oxoglutarate in the cytosol. L-Glutamate:NADP+ oxidoreductase (deaminating) (EC 1.4.1.3, 1.4.1.4), encoded by ((LR027880_1_1580 or LR027880_1_2629 or LR027880_1_2953) and LR027880_1_2954) or LR027880_1_326.
Subsystem: L-glutamine degradation II

- ATP + Nicotinamide ribonucleotide <=> PPi + NAD in the cytosol. ATP:nicotinamide-nucleotide adenylyltransferase (EC 2.7.7.18), no gene assigned.
- ATP + Nicotinate ribonucleotide <=> PPi + Deamido-NAD in the cytosol. ATP:nicotinamide-nucleotide adenylyltransferase (EC 2.7.7.18), no gene assigned.
Subsystem: NAD biosynthesis III (from nicotinamide)

- ATP + Nicotinamide ribonucleotide <=> PPi + NAD in the cytosol. ATP:nicotinamide-nucleotide adenylyltransferase (EC 2.7.7.18), no gene assigned.
- ATP + Nicotinate ribonucleotide <=> PPi + Deamido-NAD in the cytosol. ATP:nicotinamide-nucleotide adenylyltransferase (EC 2.7.7.18), no gene assigned.
Subsystem: NAD salvage pathway IV (from nicotinamide riboside)

- H2O + CO2 + NH3 + 2 ATP => Phosphate + 3 H+ + 2 ADP + Carbamoylphosphate in the cytosol. Carbon-dioxide:ammonia ligase (ADP-forming,carbamate-phosphorylating) (EC 6.3.4.16), encoded by LR027880_1_610.
- ATP + Carbamate <=> ADP + Carbamoylphosphate in the cytosol. ATP:carbamate phosphotransferase (EC 2.7.2.2), encoded by LR027880_1_811.
Subsystem: guadinomine B biosynthesis

- Riboflavin + ATP => H+ + ADP + FMN in the cytosol. ATP:riboflavin 5'-phosphotransferase (EC 2.7.1.26), no gene assigned.
- ATP + FMN <=> PPi + FAD in the cytosol. ATP:FMN adenylyltransferase (EC 2.7.7.2), no gene assigned.
Subsystem: flavin biosynthesis IV (mammalian)

- H2O + ATP + L-Methionine => PPi + Phosphate + H+ + S-Adenosyl-L-methionine in the cytosol. ATP:L-methionine S-adenosyltransferase (EC 2.5.1.6), encoded by LR027880_1_3398.
- H2O + ATP + Selenomethionine => PPi + Phosphate + H+ + Se-Adenosylselenomethionine in the cytosol. ATP:L-selenomethione S-adenosyltransferase (EC 2.5.1.6), encoded by LR027880_1_3398.
Subsystem: L-methionine degradation I (to L-homocysteine)

- H2O + ATP + L-Methionine => PPi + Phosphate + H+ + S-Adenosyl-L-methionine in the cytosol. ATP:L-methionine S-adenosyltransferase (EC 2.5.1.6), encoded by LR027880_1_3398.
- H2O + ATP + Selenomethionine => PPi + Phosphate + H+ + Se-Adenosylselenomethionine in the cytosol. ATP:L-selenomethione S-adenosyltransferase (EC 2.5.1.6), encoded by LR027880_1_3398.
Subsystem: S-adenosyl-L-methionine biosynthesis

- Pyruvate + NAD + CoA => CO2 + NADH + Acetyl-CoA in the cytosol. pyruvate:NAD+ 2-oxidoreductase (CoA-acetylating) (EC 1.2.1.104), encoded by LR027880_1_2871.
Subsystem: glycine cleavage

- Pyruvate + NAD + CoA => CO2 + NADH + Acetyl-CoA in the cytosol. pyruvate:NAD+ 2-oxidoreductase (CoA-acetylating) (EC 1.2.1.104), encoded by LR027880_1_2871.
Subsystem: 2-oxoisovalerate decarboxylation to isobutanoyl-CoA

- Pyruvate + NAD + CoA => CO2 + NADH + Acetyl-CoA in the cytosol. pyruvate:NAD+ 2-oxidoreductase (CoA-acetylating) (EC 1.2.1.104), encoded by LR027880_1_2871.
Subsystem: 2-oxoglutarate decarboxylation to succinyl-CoA

- NAD + L-Malate => CO2 + Pyruvate + NADH in the cytosol. (S)-malate:NAD+ oxidoreductase (decarboxylating) (EC 1.1.1.38), encoded by LR027880_1_2940.
- H+ + Oxaloacetate => CO2 + Pyruvate in the cytosol. oxaloacetate carboxy-lyase (pyruvate-forming) (EC 4.1.1.112), encoded by LR027880_1_2069 or LR027880_1_2070 or LR027880_1_2940.
Subsystem: L-carnitine degradation III

- NAD + L-Malate => CO2 + Pyruvate + NADH in the cytosol. (S)-malate:NAD+ oxidoreductase (decarboxylating) (EC 1.1.1.38), encoded by LR027880_1_2940.
- H+ + Oxaloacetate => CO2 + Pyruvate in the cytosol. oxaloacetate carboxy-lyase (pyruvate-forming) (EC 4.1.1.112), encoded by LR027880_1_2069 or LR027880_1_2070 or LR027880_1_2940.
Subsystem: L-malate degradation II

- Phosphate + Acetyl-CoA <=> CoA + Acetylphosphate in the cytosol. acetyl-CoA:phosphate acetyltransferase (EC 2.3.1.8), encoded by LR027880_1_141.
- Phosphate + Sulfoacetaldehyde => Acetylphosphate + Sulfite in the cytosol. acetyl-phosphate:sulfite S-acetyltransferase (acyl-phosphate hydrolysing, 2-oxoethyl-forming) (EC 2.3.3.15), encoded by LR027880_1_2871 or LR027880_1_918.
Subsystem: sulfoacetaldehyde degradation I

- Phosphate + Acetyl-CoA <=> CoA + Acetylphosphate in the cytosol. acetyl-CoA:phosphate acetyltransferase (EC 2.3.1.8), encoded by LR027880_1_141.
- Phosphate + Sulfoacetaldehyde => Acetylphosphate + Sulfite in the cytosol. acetyl-phosphate:sulfite S-acetyltransferase (acyl-phosphate hydrolysing, 2-oxoethyl-forming) (EC 2.3.3.15), encoded by LR027880_1_2871 or LR027880_1_918.
Subsystem: sulfolactate degradation II

- H2O + NAD + L-Glutamate <=> H+ + NH3 + 2-Oxoglutarate + NADH in the cytosol. L-Glutamate:NAD+ oxidoreductase (deaminating) (EC 1.4.1.3), encoded by LR027880_1_326.
Subsystem: L-alanine degradation II (to D-lactate)

- H2O + NAD + L-Glutamate <=> H+ + NH3 + 2-Oxoglutarate + NADH in the cytosol. L-Glutamate:NAD+ oxidoreductase (deaminating) (EC 1.4.1.3), encoded by LR027880_1_326.
Subsystem: L-glutamate degradation I

- H2O + NAD + L-Glutamate <=> H+ + NH3 + 2-Oxoglutarate + NADH in the cytosol. L-Glutamate:NAD+ oxidoreductase (deaminating) (EC 1.4.1.3), encoded by LR027880_1_326.
- H2O + NADP + L-Glutamate <=> H+ + NH3 + NADPH + 2-Oxoglutarate in the cytosol. L-Glutamate:NADP+ oxidoreductase (deaminating) (EC 1.4.1.3, 1.4.1.4), encoded by ((LR027880_1_1580 or LR027880_1_2629 or LR027880_1_2953) and LR027880_1_2954) or LR027880_1_326.
Subsystem: L-glutamate biosynthesis II

- H2O + NAD + L-Glutamate <=> H+ + NH3 + 2-Oxoglutarate + NADH in the cytosol. L-Glutamate:NAD+ oxidoreductase (deaminating) (EC 1.4.1.3), encoded by LR027880_1_326.
- H2O + NADP + L-Glutamate <=> H+ + NH3 + NADPH + 2-Oxoglutarate in the cytosol. L-Glutamate:NADP+ oxidoreductase (deaminating) (EC 1.4.1.3, 1.4.1.4), encoded by ((LR027880_1_1580 or LR027880_1_2629 or LR027880_1_2953) and LR027880_1_2954) or LR027880_1_326.
Subsystem: L-glutamate degradation X

- H2O + NAD + L-Glutamate <=> H+ + NH3 + 2-Oxoglutarate + NADH in the cytosol. L-Glutamate:NAD+ oxidoreductase (deaminating) (EC 1.4.1.3), encoded by LR027880_1_326.
Subsystem: ethene biosynthesis IV (engineered)

- H2O + NADP + L-Glutamate <=> H+ + NH3 + NADPH + 2-Oxoglutarate in the cytosol. L-Glutamate:NADP+ oxidoreductase (deaminating) (EC 1.4.1.3, 1.4.1.4), encoded by ((LR027880_1_1580 or LR027880_1_2629 or LR027880_1_2953) and LR027880_1_2954) or LR027880_1_326.
Subsystem: L-glutamate biosynthesis III

- H2O + NADP + 2,5-Dioxopentanoate <=> 2 H+ + NADPH + 2-Oxoglutarate in the cytosol. 2,5-dioxopentanoate:NADP+ 5-oxidoreductase (EC 1.2.1.3), encoded by LR027880_1_784.
Subsystem: trans-4-hydroxy-L-proline degradation II

- H2O + NADP + 2,5-Dioxopentanoate <=> 2 H+ + NADPH + 2-Oxoglutarate in the cytosol. 2,5-dioxopentanoate:NADP+ 5-oxidoreductase (EC 1.2.1.3), encoded by LR027880_1_784.
- L-Arabinonate => H2O + 2-Dehydro-3-deoxy-L-pentonate in the cytosol. L-Arabinonate hydro-lyase (EC 4.2.1.25), encoded by LR027880_1_2872 or LR027880_1_3682.
Subsystem: L-arabinose degradation III

- H2O + NADP + 2,5-Dioxopentanoate <=> 2 H+ + NADPH + 2-Oxoglutarate in the cytosol. 2,5-dioxopentanoate:NADP+ 5-oxidoreductase (EC 1.2.1.3), encoded by LR027880_1_784.
Subsystem: D-galacturonate degradation II

- H2O + NADP + 2,5-Dioxopentanoate <=> 2 H+ + NADPH + 2-Oxoglutarate in the cytosol. 2,5-dioxopentanoate:NADP+ 5-oxidoreductase (EC 1.2.1.3), encoded by LR027880_1_784.
- D-Mucic acid => H2O + 5-Dehydro-4-deoxy-D-glucarate in the cytosol. galactarate hydro-lyase (5-dehydro-4-deoxy-D-glucarate-forming) (EC 4.2.1.42), encoded by LR027880_1_1803.
Subsystem: D-galactarate degradation II

- H2O + NADP + 2,5-Dioxopentanoate <=> 2 H+ + NADPH + 2-Oxoglutarate in the cytosol. 2,5-dioxopentanoate:NADP+ 5-oxidoreductase (EC 1.2.1.3), encoded by LR027880_1_784.
Subsystem: D-glucarate degradation II

- H2O + NADP + 2,5-Dioxopentanoate <=> 2 H+ + NADPH + 2-Oxoglutarate in the cytosol. 2,5-dioxopentanoate:NADP+ 5-oxidoreductase (EC 1.2.1.3), encoded by LR027880_1_784.
Subsystem: D-glucuronate degradation II

- H2O + NADP + 2,5-Dioxopentanoate <=> 2 H+ + NADPH + 2-Oxoglutarate in the cytosol. 2,5-dioxopentanoate:NADP+ 5-oxidoreductase (EC 1.2.1.3), encoded by LR027880_1_784.
Subsystem: L-lyxonate degradation

- H2O + NADP + 2,5-Dioxopentanoate <=> 2 H+ + NADPH + 2-Oxoglutarate in the cytosol. 2,5-dioxopentanoate:NADP+ 5-oxidoreductase (EC 1.2.1.3), encoded by LR027880_1_784.
- D-Xylonate => H2O + 2-Dehydro-3-deoxy-D-xylonate in the cytosol. D-Xylonate hydro-lyase (EC 4.2.1.82), encoded by LR027880_1_2872 or LR027880_1_3682.
Subsystem: D-xylose degradation V

- 2 H+ + O2 + Oxalate => 2 CO2 + H2O2 in the cytosol. oxalate:oxygen oxidoreductase (EC 1.2.3.4), encoded by LR027880_1_193 or LR027880_1_2853 or LR027880_1_3862.
Subsystem: oxalate degradation IV

- H2O + 2 NAD + UDP-glucose <=> 3 H+ + 2 NADH + UDPglucuronate in the cytosol. UDP-glucose:NAD+ 6-oxidoreductase (EC 1.1.1.22), encoded by LR027880_1_3184.
Subsystem: UDP-alpha-D-glucuronate biosynthesis (from UDP-glucose)

- H2O + 2 NAD + UDP-glucose <=> 3 H+ + 2 NADH + UDPglucuronate in the cytosol. UDP-glucose:NAD+ 6-oxidoreductase (EC 1.1.1.22), encoded by LR027880_1_3184.
- UDP-N-acetylglucosamine <=> UDP-N-acetyl-D-galactosamine in the cytosol. UDP-N-acetyl-D-glucosamine 4-epimerase (EC 5.1.3.2), encoded by LR027880_1_2095.
Subsystem: teichuronic acid biosynthesis (B. subtilis 168)

- ATP + Acetate <=> ADP + Acetylphosphate in the cytosol. ATP:acetate phosphotransferase (EC 2.7.2.1), encoded by LR027880_1_3042.
- ATP + Propionate <=> ADP + Propionyl phosphate in the cytosol. ATP:propanoate phosphotransferase (EC 2.7.2.15, 2.7.2.1), encoded by LR027880_1_3042.
Subsystem: glycine degradation (Stickland reaction)

- Glyoxalate + L-Alanine => Pyruvate + Glycine in the cytosol. L-Alanine:glyoxylate aminotransferase (EC 2.6.1.44), encoded by LR027880_1_1213 or LR027880_1_2660 or LR027880_1_2772 or LR027880_1_3008 or LR027880_1_3158 or LR027880_1_3347 or LR027880_1_357 or LR027880_1_53.
Subsystem: glycine biosynthesis III

- UDP-N-acetylglucosamine <=> UDP-N-acetyl-D-galactosamine in the cytosol. UDP-N-acetyl-D-glucosamine 4-epimerase (EC 5.1.3.2), encoded by LR027880_1_2095.
Subsystem: UDP-N-acetyl-D-galactosamine biosynthesis I

- 3 H2O + GTP => PPi + 3 H+ + Formate + 2,5-Diamino-6-(5'-phosphoribosylamino)-4-pyrimidineone in the cytosol. GTP 7,8-8,9-dihydrolase (diphosphate-forming) (EC 3.5.4.25), encoded by LR027880_1_368.
Subsystem: 6-hydroxymethyl-dihydropterin diphosphate biosynthesis III (Chlamydia)

- ATP + L-Aspartate <=> ADP + 4-Phospho-L-aspartate in the cytosol. ATP:L-aspartate 4-phosphotransferase (EC 2.7.2.4), encoded by LR027880_1_695.
- Phosphate + NADP + L-Aspartate4-semialdehyde <=> H+ + NADPH + 4-Phospho-L-aspartate in the cytosol. L-Aspartate-4-semialdehyde:NADP+ oxidoreductase (phosphorylating) (EC 1.2.1.11), encoded by LR027880_1_1750.
Subsystem: ectoine biosynthesis

- ATP + L-Aspartate <=> ADP + 4-Phospho-L-aspartate in the cytosol. ATP:L-aspartate 4-phosphotransferase (EC 2.7.2.4), encoded by LR027880_1_695.
- Phosphate + NADP + L-Aspartate4-semialdehyde <=> H+ + NADPH + 4-Phospho-L-aspartate in the cytosol. L-Aspartate-4-semialdehyde:NADP+ oxidoreductase (phosphorylating) (EC 1.2.1.11), encoded by LR027880_1_1750.
Subsystem: spermidine biosynthesis II

- ATP + L-Aspartate <=> ADP + 4-Phospho-L-aspartate in the cytosol. ATP:L-aspartate 4-phosphotransferase (EC 2.7.2.4), encoded by LR027880_1_695.
- Phosphate + NADP + L-Aspartate4-semialdehyde <=> H+ + NADPH + 4-Phospho-L-aspartate in the cytosol. L-Aspartate-4-semialdehyde:NADP+ oxidoreductase (phosphorylating) (EC 1.2.1.11), encoded by LR027880_1_1750.
Subsystem: PWY-6559-2

- ATP + L-Aspartate <=> ADP + 4-Phospho-L-aspartate in the cytosol. ATP:L-aspartate 4-phosphotransferase (EC 2.7.2.4), encoded by LR027880_1_695.
- Phosphate + NADP + L-Aspartate4-semialdehyde <=> H+ + NADPH + 4-Phospho-L-aspartate in the cytosol. L-Aspartate-4-semialdehyde:NADP+ oxidoreductase (phosphorylating) (EC 1.2.1.11), encoded by LR027880_1_1750.
Subsystem: norspermidine biosynthesis

- ATP + L-Aspartate <=> ADP + 4-Phospho-L-aspartate in the cytosol. ATP:L-aspartate 4-phosphotransferase (EC 2.7.2.4), encoded by LR027880_1_695.
- Phosphate + NADP + L-Aspartate4-semialdehyde <=> H+ + NADPH + 4-Phospho-L-aspartate in the cytosol. L-Aspartate-4-semialdehyde:NADP+ oxidoreductase (phosphorylating) (EC 1.2.1.11), encoded by LR027880_1_1750.
Subsystem: grixazone biosynthesis

- ATP + L-Aspartate <=> ADP + 4-Phospho-L-aspartate in the cytosol. ATP:L-aspartate 4-phosphotransferase (EC 2.7.2.4), encoded by LR027880_1_695.
- Phosphate + NADP + L-Aspartate4-semialdehyde <=> H+ + NADPH + 4-Phospho-L-aspartate in the cytosol. L-Aspartate-4-semialdehyde:NADP+ oxidoreductase (phosphorylating) (EC 1.2.1.11), encoded by LR027880_1_1750.
Subsystem: L-methionine biosynthesis IV

- ATP + L-Aspartate <=> ADP + 4-Phospho-L-aspartate in the cytosol. ATP:L-aspartate 4-phosphotransferase (EC 2.7.2.4), encoded by LR027880_1_695.
- Phosphate + NADP + L-Aspartate4-semialdehyde <=> H+ + NADPH + 4-Phospho-L-aspartate in the cytosol. L-Aspartate-4-semialdehyde:NADP+ oxidoreductase (phosphorylating) (EC 1.2.1.11), encoded by LR027880_1_1750.
Subsystem: cremeomycin biosynthesis

- NH3 + ATP + L-Aspartate => PPi + 2 H+ + AMP + L-Asparagine in the cytosol. L-Aspartate:ammonia ligase (AMP-forming) (EC 6.3.5.4), encoded by LR027880_1_2760 or LR027880_1_2835 or LR027880_1_3193.
- H2O + ATP + L-Glutamine + L-Aspartate => PPi + 2 H+ + AMP + L-Glutamate + L-Asparagine in the cytosol. L-aspartate:L-glutamine amido-ligase (AMP-forming) (EC 6.3.5.4), encoded by LR027880_1_2760 or LR027880_1_3193.
Subsystem: L-asparagine biosynthesis I

- NH3 + ATP + L-Aspartate => PPi + 2 H+ + AMP + L-Asparagine in the cytosol. L-Aspartate:ammonia ligase (AMP-forming) (EC 6.3.5.4), encoded by LR027880_1_2760 or LR027880_1_2835 or LR027880_1_3193.
Subsystem: L-asparagine biosynthesis II

- H2O + L-Asparagine => NH3 + L-Aspartate in the cytosol. L-Asparagine amidohydrolase (EC 3.5.1.38, 3.5.1.1), encoded by LR027880_1_3076 or LR027880_1_1549.
Subsystem: PWY-8402

- L-Aspartate => NH3 + Fumarate in the cytosol. L-Aspartate ammonia-lyase (EC 3.5.1.38, 3.5.1.1), encoded by LR027880_1_3076 or LR027880_1_1549.
Subsystem: PWY-8419

- ATP + Sulfate <=> PPi + APS in the cytosol. ATP:sulfate adenylyltransferase (EC 2.7.7.4), encoded by LR027880_1_3369 and LR027880_1_3370.
- ATP + Selenate => PPi + H+ + Adenylylselenate in the cytosol. ATP:selenate adenylyltransferase (EC 2.7.7.4), encoded by LR027880_1_3369 and LR027880_1_3370.
Subsystem: sulfate activation for sulfonation

- ATP + Sulfate <=> PPi + APS in the cytosol. ATP:sulfate adenylyltransferase (EC 2.7.7.4), encoded by LR027880_1_3369 and LR027880_1_3370.
- ATP + Selenate => PPi + H+ + Adenylylselenate in the cytosol. ATP:selenate adenylyltransferase (EC 2.7.7.4), encoded by LR027880_1_3369 and LR027880_1_3370.
Subsystem: assimilatory sulfate reduction III

- ATP + Sulfate <=> PPi + APS in the cytosol. ATP:sulfate adenylyltransferase (EC 2.7.7.4), encoded by LR027880_1_3369 and LR027880_1_3370.
- ATP + Selenate => PPi + H+ + Adenylylselenate in the cytosol. ATP:selenate adenylyltransferase (EC 2.7.7.4), encoded by LR027880_1_3369 and LR027880_1_3370.
Subsystem: selenate reduction

- ATP + Sulfate <=> PPi + APS in the cytosol. ATP:sulfate adenylyltransferase (EC 2.7.7.4), encoded by LR027880_1_3369 and LR027880_1_3370.
- ATP + Selenate => PPi + H+ + Adenylylselenate in the cytosol. ATP:selenate adenylyltransferase (EC 2.7.7.4), encoded by LR027880_1_3369 and LR027880_1_3370.
Subsystem: PWY1ZNC-1

- ATP + Sulfate <=> PPi + APS in the cytosol. ATP:sulfate adenylyltransferase (EC 2.7.7.4), encoded by LR027880_1_3369 and LR027880_1_3370.
- ATP + Selenate => PPi + H+ + Adenylylselenate in the cytosol. ATP:selenate adenylyltransferase (EC 2.7.7.4), encoded by LR027880_1_3369 and LR027880_1_3370.
Subsystem: SO4ASSIM-PWY2

- ATP + Sulfate <=> PPi + APS in the cytosol. ATP:sulfate adenylyltransferase (EC 2.7.7.4), encoded by LR027880_1_3369 and LR027880_1_3370.
- ATP + Selenate => PPi + H+ + Adenylylselenate in the cytosol. ATP:selenate adenylyltransferase (EC 2.7.7.4), encoded by LR027880_1_3369 and LR027880_1_3370.
Subsystem: assimilatory sulfate reduction II

- Riboflavin + ATP => H+ + ADP + FMN in the cytosol. ATP:riboflavin 5'-phosphotransferase (EC 2.7.1.26), no gene assigned.
Subsystem: 5,6-dimethylbenzimidazole biosynthesis I (aerobic)

- Riboflavin + ATP => H+ + ADP + FMN in the cytosol. ATP:riboflavin 5'-phosphotransferase (EC 2.7.1.26), no gene assigned.
Subsystem: roseoflavin biosynthesis

- H2O + L-Arginine => NH3 + Citrulline in the cytosol. L-Arginine iminohydrolase (EC 3.5.3.6), no gene assigned.
Subsystem: PWY4

- H+ + L-Arginine => CO2 + Agmatine in the cytosol. L-arginine carboxy-lyase (agmatine-forming) (EC 4.1.1.19), encoded by LR027880_1_2841 or LR027880_1_3972.
Subsystem: putrescine biosynthesis I

- H+ + L-Arginine => CO2 + Agmatine in the cytosol. L-arginine carboxy-lyase (agmatine-forming) (EC 4.1.1.19), encoded by LR027880_1_2841 or LR027880_1_3972.
Subsystem: spermidine biosynthesis III

- H+ + L-Arginine => CO2 + Agmatine in the cytosol. L-arginine carboxy-lyase (agmatine-forming) (EC 4.1.1.19), encoded by LR027880_1_2841 or LR027880_1_3972.
Subsystem: arginine dependent acid resistance

- H+ + L-Arginine => CO2 + Agmatine in the cytosol. L-arginine carboxy-lyase (agmatine-forming) (EC 4.1.1.19), encoded by LR027880_1_2841 or LR027880_1_3972.
Subsystem: L-arginine degradation III (arginine decarboxylase/agmatinase pathway)

- Acetyl-CoA + L-Serine => CoA + O-Acetyl-L-serine in the cytosol. acetyl-CoA:L-serine O-acetyltransferase (EC 2.3.1.30), encoded by LR027880_1_3064.
Subsystem: D-cycloserine biosynthesis

- 2-Oxoglutarate + L-Phenylalanine <=> L-Glutamate + Phenylpyruvate in the cytosol. L-Phenylalanine:2-oxoglutarate aminotransferase (EC 2.6.1.1, 2.6.1.57, 2.6.1.27), encoded by LR027880_1_1170 or LR027880_1_3158 or LR027880_1_3171 or LR027880_1_3347 or LR027880_1_3882.
Subsystem: L-homophenylalanine biosynthesis

- NAD + L-Lactate <=> H+ + Pyruvate + NADH in the cytosol. (S)-Lactate:NAD+ oxidoreductase (EC 1.1.1.27), encoded by LR027880_1_1686 or LR027880_1_319.
- NAD + 3-Mercaptolactate <=> H+ + NADH + Mercaptopyruvate in the cytosol. 3-Mercaptolactate:NAD+ oxidoreductase (EC 1.1.1.27), encoded by LR027880_1_1686 or LR027880_1_319.
Subsystem: pyruvate fermentation to lactate

- ATP + Acetyl-CoA + H2CO3 => Phosphate + H+ + ADP + Malonyl-CoA in the cytosol. Acetyl-CoA:carbon-dioxide ligase (ADP-forming) (EC 6.4.1.2), encoded by LR027880_1_2069 and (LR027880_1_2073 or LR027880_1_315 or LR027880_1_3952).
Subsystem: jadomycin biosynthesis

- L-Threonine => Glycine + Acetaldehyde in the cytosol. L-threonine acetaldehyde-lyase (glycine-forming) (EC 4.1.2.48, 4.1.2.5), no gene assigned.
- L-Allothreonine <=> Glycine + Acetaldehyde in the cytosol. L-Allothreonine acetaldehyde-lyase (EC 4.1.2.48, 4.1.2.5), no gene assigned.
Subsystem: glycine biosynthesis IV

- L-Threonine => Glycine + Acetaldehyde in the cytosol. L-threonine acetaldehyde-lyase (glycine-forming) (EC 4.1.2.48, 4.1.2.5), no gene assigned.
- L-Allothreonine <=> Glycine + Acetaldehyde in the cytosol. L-Allothreonine acetaldehyde-lyase (EC 4.1.2.48, 4.1.2.5), no gene assigned.
Subsystem: L-threonine degradation IV

- D-mannose-6-phosphate <=> D-fructose-6-phosphate in the cytosol. D-mannose-6-phosphate aldose-ketose-isomerase (EC 5.3.1.8), encoded by LR027880_1_1073.
- D-mannose-6-phosphate <=> 6-O-phosphonato-beta-D-fructofuranose in the cytosol. D-mannose-6-phosphate aldose-ketose-isomerase (EC 5.3.1.8), encoded by LR027880_1_1073.
Subsystem: D-mannose degradation I

- CoA + 3-Oxoadipyl-CoA => Acetyl-CoA + Succinyl-CoA in the cytosol. Succinyl-CoA:acetyl-CoA C-acyltransferase (EC 2.3.1.16, 2.3.1.9), encoded by LR027880_1_613.
Subsystem: 3-oxoadipate degradation

- CoA + 3-Oxoadipyl-CoA => Acetyl-CoA + Succinyl-CoA in the cytosol. Succinyl-CoA:acetyl-CoA C-acyltransferase (EC 2.3.1.16, 2.3.1.9), encoded by LR027880_1_613.
Subsystem: 4-methylcatechol degradation (ortho cleavage)

- H+ + NADH + Glycerone-phosphate => NAD + Glycerol-3-phosphate in the cytosol. sn-Glycerol-3-phosphate:NAD+ 2-oxidoreductase (EC 1.1.1.94), encoded by LR027880_1_2968.
- H+ + NADPH + Glycerone-phosphate => NADP + Glycerol-3-phosphate in the cytosol. sn-Glycerol-3-phosphate:NADP+ 2-oxidoreductase (EC 1.1.1.94), encoded by LR027880_1_2968.
Subsystem: CDP-diacylglycerol biosynthesis I

- H+ + NADH + Glycerone-phosphate => NAD + Glycerol-3-phosphate in the cytosol. sn-Glycerol-3-phosphate:NAD+ 2-oxidoreductase (EC 1.1.1.94), encoded by LR027880_1_2968.
- H+ + NADPH + Glycerone-phosphate => NADP + Glycerol-3-phosphate in the cytosol. sn-Glycerol-3-phosphate:NADP+ 2-oxidoreductase (EC 1.1.1.94), encoded by LR027880_1_2968.
Subsystem: CDP-diacylglycerol biosynthesis III

- H+ + NADH + Glycerone-phosphate => NAD + Glycerol-3-phosphate in the cytosol. sn-Glycerol-3-phosphate:NAD+ 2-oxidoreductase (EC 1.1.1.94), encoded by LR027880_1_2968.
- H+ + NADPH + Glycerone-phosphate => NADP + Glycerol-3-phosphate in the cytosol. sn-Glycerol-3-phosphate:NADP+ 2-oxidoreductase (EC 1.1.1.94), encoded by LR027880_1_2968.
Subsystem: CDP-diacylglycerol biosynthesis II

- ATP + Glycerol => H+ + ADP + Glycerol-3-phosphate in the cytosol. ATP:glycerol 3-phosphotransferase (EC 2.7.1.30), encoded by LR027880_1_107.
- Glycerol [cytosol] <=> Glycerol [extracellular space]. glycerol transport in/out via diffusion reversible, no gene assigned.
Subsystem: glycerol degradation I